Results_151012_glucose_0.25_iMM904_NADcorrected_1127_FTHFLm (tlawrence3/Tasmanian-Devil): Thiamine metabolism
Organism: Saccharomyces cerevisiae S288C
7 reactions and 1 gene.
The model file names no subsystems; reactions are grouped by the subsystem or pathway that their identifiers have in BiGG, VMH, KEGG or MetaCyc, so a group may be only a fragment of its pathway.

1. 4 amino 5 hydroxymethyl 2 methylpyrimidine synthetase
   5 amino 1 5 phospho D ribosyl imidazole + 2 H => 4 Amino 5 hydroxymethyl 2 methylpyrimidine + Glycolaldehyde + Phosphate  (cytosol)

2. Thiamin diphosphatase  extracellular, EC 3.1.3.2
   2 H2O + Thiamine_diphosphate => H + 2 Phosphate + Thiamin  (extracellular space)
   Genes: PHO3

3. Thiamin phosphatase, EC 3.1.3.2
   H2O + Thiamin_monophosphate => Phosphate + Thiamin  (cytosol)

4. Thiaminase, EC 3.5.99.2
   H2O + Thiamin => 4 Amino 5 hydroxymethyl 2 methylpyrimidine + 4 Methyl 5 2 hydroxyethyl thiazole + H  (cytosol)

5. Thiamin phosphatase  extracellular, EC 3.1.3.2
   H2O + Thiamin_monophosphate => Phosphate + Thiamin  (extracellular space)
   Genes: PHO3

6. Thiazole phosphate synthesis  xylulose 5 phosphate   yeast specific
   O Acetyl L homoserine + L_Cysteine + Glycine + H + D Xylulose 5 phosphate => 4_Aminobutanoate + 4 Methyl 5 2 phosphoethyl thiazole + Acetate + CO2 + 3 H2O + Ammonium + Pyruvate  (cytosol)

7. Thiazole phosphate synthesis  ribose 5 phosphate   yeast specifc
   O Acetyl L homoserine + L_Cysteine + Glycine + H + alpha D Ribose 5 phosphate => 4_Aminobutanoate + 4 Methyl 5 2 phosphoethyl thiazole + Acetate + CO2 + 3 H2O + Ammonium + Pyruvate  (cytosol)